Lipopolysaccharide biosynthesis in Escherichia coli KTE80
Subsystem of AGORA2 Escherichia coli KTE80, a genome-scale metabolic model of Escherichia coli KTE80, version 2.01. It holds 30 reactions and 33 genes.

1. 3-deoxy-D-manno-octulosonic-acid 8-phosphate synthease, reversible, EC 2.5.1.55
   D-Arabinose 5-phosphate + H2O + Phosphoenolpyruvate <-> 3-Deoxy-D-manno-octulosonate 8-phosphate + phosphate  (cytosol)
   Genes: A1UW_RS00430

2. 3-deoxy-manno-octulosonate-8-phosphatase, EC 3.1.3.45
   H2O + 3-Deoxy-D-manno-octulosonate 8-phosphate -> 3-Deoxy-D-manno-2-octulosonate + phosphate  (cytosol)
   Genes: WP_000030006.1 or A1UW_RS13850

3. 3-deoxy-manno-octulosonate cytidylyltransferase, EC 2.7.7.38
   CTP + 3-Deoxy-D-manno-2-octulosonate -> CMP-3-deoxy-D-manno-octulosonate + Diphosphate  (cytosol)
   Genes: (A1UW_RS02075 or WP_000030749.1 or A1UW_RS15065 or WP_000011612.1) or (A1UW_RS06015 or WP_000922446.1 or A1UW_RS23540)

4. 3-deoxy-D-manno-octulosonic acid transferase, EC 2.4.99.13
   CMP-3-deoxy-D-manno-octulosonate + KDO-lipid IV(A) <-> CMP + H+ + KDO(2)-lipid IV(A)  (cytosol)

5. Endotoxin Synthesis (lauroyl transferase), EC 2.3.1.-
   Dodecanoyl-ACP (n-C12:0ACP) + KDO(2)-lipid IV(A) -> acyl carrier protein + KDO(2)-lipid IV(A) with laurate  (cytosol)
   Genes: A1UW_RS18415 or A1UW_RS21160 or A1UW_RS01510

6. Endotoxin Synthesis (myristoyl transferase), EC 2.3.1.-
   KDO(2)-lipid IV(A) with laurate + Myristoyl-ACP (n-C14:0ACP) -> acyl carrier protein + KDO(2)-lipid (A)  (cytosol)

7. heptosyltransferase I (LPS core synthesis), EC 2.4.1.-
   ADP-L-glycero-D-manno-heptose + KDO(2)-lipid (A) -> ADP + H+ + heptosyl-kdo2-lipidA  (cytosol)
   Genes: A1UW_RS11650

8. heptosyltransferase II (LPS core synthesis), EC 2.4.1.-
   ADP-L-glycero-D-manno-heptose + heptosyl-kdo2-lipidA -> ADP + H+ + heptosyl-heptosyl-kdo2-lipidA  (cytosol)
   Genes: A1UW_RS11655

9. LPS heptose kinase I (LPS core synthesis), EC 2.7.1.166
   ATP + heptosyl-heptosyl-kdo2-lipidA -> ADP + H+ + phospho-heptosyl-heptosyl-kdo2-lipidA  (cytosol)
   Genes: A1UW_RS11620

10. heptosyltransferase III (LPS core synthesis), EC 2.4.1.-
   ADP-L-glycero-D-manno-heptose + phospho-heptosyl-heptosyl-kdo2-lipidA -> ADP + H+ + heptosyl-phospho-heptosyl-heptosyl-kdo2-lipidA  (cytosol)
   Genes: A1UW_RS11610

11. LPS heptose kinase II (LPS core synthesis), EC 2.7.1.167
   ATP + heptosyl-phospho-heptosyl-heptosyl-kdo2-lipidA -> ADP + H+ + phospho-heptosyl-phospho-heptosyl-heptosyl-kdo2-lipidA  (cytosol)
   Genes: A1UW_RS11630

12. 3-deoxy-D-manno-octulosonic acid transferase III (LPS core biosynthesis), EC 2.4.99.12
   CMP-3-deoxy-D-manno-octulosonate + phospho-heptosyl-phospho-heptosyl-heptosyl-kdo2-lipidA -> CMP + H+ + kdo-phospho-heptosyl-phospho-heptosyl-heptosyl-kdo2-lipidA  (cytosol)

13. rhamnosyltransferase I (LPS core biosynthesis), EC 2.4.1.-
   dTDP-L-rhamnose + kdo-phospho-heptosyl-phospho-heptosyl-heptosyl-kdo2-lipidA -> dTDP + H+ + inner core oligosaccharide lipid A (E coli)  (cytosol)

14. glucosyltransferase I (LPS core synthesis), EC 2.4.1.-
   inner core oligosaccharide lipid A (E coli) + UDPglucose -> glucosyl-inner core oligosaccharide lipid A + H+ + UDP  (cytosol)
   Genes: A1UW_RS11615

15. galactosyltransferase I (LPS core synthesis), EC 2.4.1.-
   glucosyl-inner core oligosaccharide lipid A + UDPglucose -> galactosyl-glucosyl-inner core oligosaccharide lipid A + H+ + UDP  (cytosol)

16. glucosyltransferase II (LPS core synthesis), EC 2.4.1.-
   galactosyl-glucosyl-inner core oligosaccharide lipid A + UDPglucose -> glucosyl-galactosyl-glucosyl-inner core oligosaccharide lipid A + H+ + UDP  (cytosol)
   Genes: A1UW_RS11625

17. glucosyltransferase III (LPS core synthesis), EC 2.4.1.-
   glucosyl-galactosyl-glucosyl-inner core oligosaccharide lipid A + UDPglucose -> glucosyl-glucosyl-galactosyl-glucosyl-inner core oligosaccharide lipid A + H+ + UDP  (cytosol)

18. heptosyltransferase IV (LPS core synthesis), EC 2.4.1.56
   ADP-L-glycero-D-manno-heptose + glucosyl-glucosyl-galactosyl-glucosyl-inner core oligosaccharide lipid A -> ADP + core oligosaccharide lipid A + H+  (cytosol)
   Genes: A1UW_RS11640

19. 3-deoxy-D-manno-octulosonic acid transferase, EC 2.4.99.12
   CMP-3-deoxy-D-manno-octulosonate + 2,3,23-Tetrakis(beta-hydroxymyristoyl)-D-glucosaminyl-1,6-beta-D-glucosamine 1,4-bisphosphate -> CMP + H+ + KDO-lipid IV(A)  (cytosol)

20. sedoheptulose 7-phosphate isomerase (reversible), EC 5.3.1.-
   Sedoheptulose 7-phosphate <-> D-Glycero-D-manno-heptose 7-phosphate  (cytosol)

21. D-glycero-D-manno-heptose 7-phosphate kinase, EC 2.7.1.167, 2.7.7.70
   ATP + D-Glycero-D-manno-heptose 7-phosphate -> ADP + D-Glycero-D-manno-heptose 1,7-bisphosphate + H+  (cytosol)

22. D-glycero-D-manno-heptose 1,7-bisphosphate phosphatase, EC 3.1.3.82, 3.1.3.83
   D-Glycero-D-manno-heptose 1,7-bisphosphate + H2O -> D-Glycero-D-manno-heptose 1-phosphate + phosphate  (cytosol)
   Genes: A1UW_RS05885 or WP_001298457.1

23. D-glycero-D-manno-hepose 1-phosphate adenyltransferase, EC 2.7.1.167, 2.7.7.70
   ATP + D-Glycero-D-manno-heptose 1-phosphate + H+ -> ADP-D-glycero-D-manno-heptose + Diphosphate  (cytosol)

24. ADP-D-glycero-D-manno-heptose epimerase, EC 5.1.3.20
   ADP-D-glycero-D-manno-heptose -> ADP-L-glycero-D-manno-heptose  (cytosol)
   Genes: A1UW_RS11660 or WP_001309184.1

25. dTDP-4-dehydrorhamnose reductase, reversible, EC 1.1.1.133
   dTDP-4-dehydro-6-deoxy-L-mannose(2-) + H+ + NADPH <-> dTDP-L-rhamnose + NADP+  (cytosol)

26. UDP-3-O-acetylglucosamine deacetylase, EC 3.5.1.108
   H2O + UDP-3-O-(3-hydroxytetradecanoyl)-N-acetylglucosamine -> Acetate + UDP-3-O-(3-hydroxytetradecanoyl)-D-glucosamine  (cytosol)
   Genes: A1UW_RS06390 or WP_000595482.1

27. UDP-3-O-(3-hydroxymyristoyl)glucosamine acyltransferase, EC 2.3.1.191
   (R)-3-Hydroxytetradecanoyl-[acyl-carrier protein] + UDP-3-O-(3-hydroxytetradecanoyl)-D-glucosamine -> acyl carrier protein + H+ + UDP-2,3-bis(3-hydroxytetradecanoyl)glucosamine  (cytosol)
   Genes: A1UW_RS05995

28. Lipid A disaccaride synthase, EC 2.4.1.182
   2,3-Bis(3-hydroxytetradecanoyl)-beta-D-glucosaminyl 1-phosphate + UDP-2,3-bis(3-hydroxytetradecanoyl)glucosamine -> H+ + Lipid A Disaccharide + UDP  (cytosol)
   Genes: WP_000139685.1 or A1UW_RS05980

29. Tetraacyldisaccharide 4kinase, EC 2.7.1.130
   ATP + Lipid A Disaccharide -> ADP + H+ + 2,3,23-Tetrakis(beta-hydroxymyristoyl)-D-glucosaminyl-1,6-beta-D-glucosamine 1,4-bisphosphate  (cytosol)
   Genes: A1UW_RS02090 or WP_000570555.1

30. UDP-sugar hydrolase, EC 3.6.1.45
   H2O + UDP-2,3-bis(3-hydroxytetradecanoyl)glucosamine -> 2 H+ + 2,3-Bis(3-hydroxytetradecanoyl)-beta-D-glucosaminyl 1-phosphate + UMP  (cytosol)
   Genes: A1UW_RS04275